A KEGG organism pathway
Organism: Phaeobacter inhibens 2.10 (Prokaryotes > Bacteria > Alphaproteobacteria > Phaeobacter)
Derived from the reference map by orthology, which does not show that the pathway is active here.

Reactions:
Penicillin => 6-Aminopenicillanate. Penicillin + H2O <=> Carboxylate + 6-Aminopenicillanate (R02170, EC 3.5.1.11). Catalysed by penicillin G amidase: quiP (PGA2_c14760).
Penicillin => Penicilloic acid. Penicillin + H2O <=> Penicilloic acid (R06363, EC 3.5.2.6). Catalysed by beta-lactamase class A: bla (PGA2_c09680).

This pathway is Penicillin and cephalosporin biosynthesis - Phaeobacter inhibens 2.10.
KEGG pathway pgl00311
Class: Metabolism > Biosynthesis of other secondary metabolites
